# Peptidoglycan biosynthesis - Streptomyces hygroscopicus subsp. jinggangensis 5008
KEGG pathway shy00550
Organism: Streptomyces hygroscopicus subsp. jinggangensis 5008 (Prokaryotes > Bacteria > Actinomycetota > Streptomyces)
Projected from a reference pathway through KEGG orthologs, so not all of it need apply to this organism.
Class: Metabolism > Glycan biosynthesis and metabolism

[Reactions]
  UDP-N-acetyl-alpha-D-glucosamine => UDP-N-acetyl-3-(1-carboxyvinyl)-D-glucosamine. Phosphoenolpyruvate + UDP-N-acetyl-alpha-D-glucosamine <=> UDP-N-acetyl-3-(1-carboxyvinyl)-D-glucosamine + Orthophosphate (R00660, EC 2.5.1.7). Catalysed by UDP-N-acetylglucosamine 1-carboxyvinyltransferase: SHJG_4422, SHJG_7069.
  UDP-N-acetyl-3-(1-carboxyvinyl)-D-glucosamine => UDP-N-acetylmuramate. UDP-N-acetylmuramate + NAD+ <=> UDP-N-acetyl-3-(1-carboxyvinyl)-D-glucosamine + NADH + H+ (R03191, EC 1.3.1.98). Catalysed by UDP-N-acetylmuramate dehydrogenase: SHJG_5769.
  UDP-N-acetylmuramate => UDP-N-acetylmuramoyl-L-alanine. ATP + UDP-N-acetylmuramate + L-Alanine <=> ADP + Orthophosphate + UDP-N-acetylmuramoyl-L-alanine (R03193, EC 6.3.2.8). Catalysed by UDP-N-acetylmuramate--alanine ligase: SHJG_7122.
  UDP-N-acetylmuramoyl-L-alanine => UDP-N-acetylmuramoyl-L-alanyl-D-glutamate. ATP + UDP-N-acetylmuramoyl-L-alanine + D-Glutamate <=> ADP + Orthophosphate + UDP-N-acetylmuramoyl-L-alanyl-D-glutamate (R02783, EC 6.3.2.9). Catalysed by UDP-N-acetylmuramoylalanine--D-glutamate ligase: SHJG_3566.
  UDP-N-acetylmuramoyl-L-alanyl-gamma-D-glutamyl-L-lysine + D-Alanyl-D-alanine => UDPMurNAc(oyl-L-Ala-D-gamma-Glu-L-Lys-D-Ala-D-Ala). ATP + UDP-N-acetylmuramoyl-L-alanyl-gamma-D-glutamyl-L-lysine + D-Alanyl-D-alanine <=> ADP + Orthophosphate + UDPMurNAc(oyl-L-Ala-D-gamma-Glu-L-Lys-D-Ala-D-Ala) (R04573, EC 6.3.2.10). Catalysed by UDP-N-acetylmuramoyl-tripeptide--D-alanyl-D-alanine ligase: SHJG_3568.
  UDPMurNAc(oyl-L-Ala-D-gamma-Glu-L-Lys-D-Ala-D-Ala) + di-trans,poly-cis-Undecaprenyl phosphate => MurAc(oyl-L-Ala-D-gamma-Glu-L-Lys-D-Ala-D-Ala)-diphospho-undecaprenol. UDPMurNAc(oyl-L-Ala-D-gamma-Glu-L-Lys-D-Ala-D-Ala) + di-trans,poly-cis-Undecaprenyl phosphate <=> UMP + MurAc(oyl-L-Ala-D-gamma-Glu-L-Lys-D-Ala-D-Ala)-diphospho-undecaprenol (R05629, EC 2.7.8.13). Catalysed by phospho-N-acetylmuramoyl-pentapeptide-transferase: SHJG_3567.
  MurAc(oyl-L-Ala-D-gamma-Glu-L-Lys-D-Ala-D-Ala)-diphospho-undecaprenol => Undecaprenyl-diphospho-N-acetylmuramoyl-(N-acetylglucosamine)-L-alanyl-gamma-D-glutamyl-L-lysyl-D-alanyl-D-alanine. MurAc(oyl-L-Ala-D-gamma-Glu-L-Lys-D-Ala-D-Ala)-diphospho-undecaprenol + UDP-N-acetyl-alpha-D-glucosamine <=> Undecaprenyl-diphospho-N-acetylmuramoyl-(N-acetylglucosamine)-L-alanyl-gamma-D-glutamyl-L-lysyl-D-alanyl-D-alanine + UDP (R05662, EC 2.4.1.227). Catalysed by UDP-N-acetylglucosamine--N-acetylmuramyl-(pentapeptide) pyrophosphoryl-undecaprenol N-acetylglucosamine transferase: SHJG_3564.
  Undecaprenyl-diphospho-N-acetylmuramoyl-(N-acetylglucosamine)-L-alanyl-gamma-D-glutamyl-L-lysyl-D-alanyl-D-alanine => Undecaprenyl-diphospho-N-acetylmuramoyl-(N-acetylglucosamine)-L-alanyl-D-isoglutaminyl-L-lysyl-D-alanyl-D-alanine. ATP + Undecaprenyl-diphospho-N-acetylmuramoyl-(N-acetylglucosamine)-L-alanyl-gamma-D-glutamyl-L-lysyl-D-alanyl-D-alanine + Ammonia <=> ADP + Orthophosphate + Undecaprenyl-diphospho-N-acetylmuramoyl-(N-acetylglucosamine)-L-alanyl-D-isoglutaminyl-L-lysyl-D-alanyl-D-alanine (R05030, EC 6.3.5.13). Catalysed by lipid II isoglutaminyl synthase (glutamine-hydrolysing): SHJG_2652; lipid II isoglutaminyl synthase (glutamine-hydrolysing): SHJG_2651.
  UDP-N-acetylmuramoyl-L-alanyl-D-glutamate => UDP-N-acetylmuramoyl-L-alanyl-gamma-D-glutamyl-meso-2,6-diaminopimelate. ATP + UDP-N-acetylmuramoyl-L-alanyl-D-glutamate + meso-2,6-Diaminoheptanedioate <=> ADP + Orthophosphate + UDP-N-acetylmuramoyl-L-alanyl-gamma-D-glutamyl-meso-2,6-diaminopimelate (R02788, EC 6.3.2.13). Catalysed by UDP-N-acetylmuramoyl-L-alanyl-D-glutamate--2,6-diaminopimelate ligase: SHJG_3569.
  UDP-N-acetylmuramoyl-L-alanyl-gamma-D-glutamyl-meso-2,6-diaminopimelate + D-Alanyl-D-alanine => UDP-N-acetylmuramoyl-L-alanyl-D-glutamyl-6-carboxy-L-lysyl-D-alanyl-D-alanine. ATP + UDP-N-acetylmuramoyl-L-alanyl-gamma-D-glutamyl-meso-2,6-diaminopimelate + D-Alanyl-D-alanine <=> ADP + Orthophosphate + UDP-N-acetylmuramoyl-L-alanyl-D-glutamyl-6-carboxy-L-lysyl-D-alanyl-D-alanine (R04617, EC 6.3.2.10). Catalysed by UDP-N-acetylmuramoyl-tripeptide--D-alanyl-D-alanine ligase: SHJG_3568.
  UDP-N-acetylmuramoyl-L-alanyl-D-glutamyl-6-carboxy-L-lysyl-D-alanyl-D-alanine + di-trans,poly-cis-Undecaprenyl phosphate => Undecaprenyl-diphospho-N-acetylmuramoyl-L-alanyl-D-glutamyl-meso-2,6-diaminopimeloyl-D-alanyl-D-alanine. UDP-N-acetylmuramoyl-L-alanyl-D-glutamyl-6-carboxy-L-lysyl-D-alanyl-D-alanine + di-trans,poly-cis-Undecaprenyl phosphate <=> UMP + Undecaprenyl-diphospho-N-acetylmuramoyl-L-alanyl-D-glutamyl-meso-2,6-diaminopimeloyl-D-alanyl-D-alanine (R05630, EC 2.7.8.13). Catalysed by phospho-N-acetylmuramoyl-pentapeptide-transferase: SHJG_3567.
  Undecaprenyl-diphospho-N-acetylmuramoyl-L-alanyl-D-glutamyl-meso-2,6-diaminopimeloyl-D-alanyl-D-alanine => Undecaprenyl-diphospho-N-acetylmuramoyl-(N-acetylglucosamine)-L-alanyl-D-glutamyl-meso-2,6-diaminopimeloyl-D-alanyl-D-alanine. Undecaprenyl-diphospho-N-acetylmuramoyl-L-alanyl-D-glutamyl-meso-2,6-diaminopimeloyl-D-alanyl-D-alanine + UDP-N-acetyl-alpha-D-glucosamine <=> Undecaprenyl-diphospho-N-acetylmuramoyl-(N-acetylglucosamine)-L-alanyl-D-glutamyl-meso-2,6-diaminopimeloyl-D-alanyl-D-alanine + UDP (R05032, EC 2.4.1.227). Catalysed by UDP-N-acetylglucosamine--N-acetylmuramyl-(pentapeptide) pyrophosphoryl-undecaprenol N-acetylglucosamine transferase: SHJG_3564.
  UDP-N-acetyl-3-(1-carboxyvinyl)-D-glucosamine => UDP-N-acetylmuramate. UDP-N-acetylmuramate + NADP+ <=> UDP-N-acetyl-3-(1-carboxyvinyl)-D-glucosamine + NADPH + H+ (R03192, EC 1.3.1.98). Catalysed by UDP-N-acetylmuramate dehydrogenase: SHJG_5769.
  D-Alanine <=> D-Alanyl-D-alanine. ATP + 2 D-Alanine <=> ADP + Orthophosphate + D-Alanyl-D-alanine (R01150, EC 6.3.2.4). Catalysed by D-alanine-D-alanine ligase: SHJG_6157, SHJG_6672.
  trans,trans-Farnesyl diphosphate => di-trans,poly-cis-Undecaprenyl diphosphate. trans,trans-Farnesyl diphosphate + 8 Isopentenyl diphosphate <=> di-trans,poly-cis-Undecaprenyl diphosphate + 8 Diphosphate (R06447, EC 2.5.1.31). Catalysed by undecaprenyl diphosphate synthase: SHJG_8287, SHJG_3984.
  di-trans,poly-cis-Undecaprenyl diphosphate => di-trans,poly-cis-Undecaprenyl phosphate. di-trans,poly-cis-Undecaprenyl diphosphate + H2O <=> di-trans,poly-cis-Undecaprenyl phosphate + Orthophosphate (R05627, EC 3.6.1.27). Catalysed by undecaprenyl-diphosphatase: SHJG_2750, SHJG_2308; undecaprenyl-diphosphatase: SHJG_4947.

[Other genes on the map]
  SHJG_6136: penicillin-binding protein [K05366; EC 2.4.99.28, 3.4.16.4]
  SHJG_4100: penicillin-binding protein [K05515; EC 3.4.16.4]
  SHJG_3570: cell division protein FtsI/penicillin-binding protein [K03587; EC 3.4.16.4]
  SHJG_5219: secreted penicillin-binding protein [K05364]
  SHJG_6411: penicillin-binding protein [K05364]
  SHJG_3336: penicillin-binding protein [K05364]
  SHJG_5970: D-alanyl-D-alanine carboxypeptidase [K07258; EC 3.4.16.4]
  SHJG_0489: putative D-alanyl-D-alanine carboxypeptidase [K07258; EC 3.4.16.4]
  SHJG_5260: D-alanyl-D-alanine carboxypeptidase [K07258; EC 3.4.16.4]
  SHJG_7025: D-alanyl-D-alanine carboxypeptidase [K07258; EC 3.4.16.4]
  SHJG_3773: D-alanyl-D-alanine carboxypeptidase [K07258; EC 3.4.16.4]
  SHJG_4702: D-alanyl-D-alanine carboxypeptidase [K07258; EC 3.4.16.4]
  SHJG_5529: D-alanyl-D-alanine carboxypeptidase [K07259; EC 3.4.16.4, 3.4.21.-]
  SHJG_0495: carboxypeptidase [K07259; EC 3.4.16.4, 3.4.21.-]
